# Biosynthesis of amino acids - Ochrobactrum sp. EEELCW01
KEGG pathway ocl01230
Organism: Ochrobactrum sp. EEELCW01 (Prokaryotes > Bacteria > Alphaproteobacteria > Ochrobactrum)
Projected from a reference pathway through KEGG orthologs, so not all of it need apply to this organism.
Only part of this genome's gene assignments is listed here.
Class: Pathway map

Valine/isoleucine biosynthesis, pyruvate => valine / 2-oxobutanoate => isoleucine (module M00019, complete in this genome)
Step 1: Pyruvate => (S)-2-Acetolactate. (S)-2-Acetolactate + CO2 <=> 2 Pyruvate (R00226, EC 2.2.1.6). Catalysed by acetolactate synthase I/III small subunit: ilvN (GTN27_07715).
Step 2: (S)-2-Acetolactate <=> 3-Hydroxy-3-methyl-2-oxobutanoic acid (R05071, EC 1.1.1.86). Catalysed by ketol-acid reductoisomerase: ilvC (GTN27_07675).
Step 3: 3-Hydroxy-3-methyl-2-oxobutanoic acid => (R)-2,3-Dihydroxy-3-methylbutanoate. (R)-2,3-Dihydroxy-3-methylbutanoate + NADP+ <=> 3-Hydroxy-3-methyl-2-oxobutanoic acid + NADPH + H+ (R04440, EC 1.1.1.86). Catalysed by ketol-acid reductoisomerase: ilvC.
- Alternative to steps 2-3: (S)-2-Acetolactate => (R)-2,3-Dihydroxy-3-methylbutanoate. (R)-2,3-Dihydroxy-3-methylbutanoate + NADP+ <=> (S)-2-Acetolactate + NADPH + H+ (R04439, EC 1.1.1.86). Catalysed by ketol-acid reductoisomerase: ilvC.
Step 4: (R)-2,3-Dihydroxy-3-methylbutanoate => 3-Methyl-2-oxobutanoic acid. (R)-2,3-Dihydroxy-3-methylbutanoate <=> 3-Methyl-2-oxobutanoic acid + H2O (R04441, EC 4.2.1.9). Catalysed by dihydroxy-acid dehydratase: ilvD (GTN27_00580).
Step 5: 3-Methyl-2-oxobutanoic acid <=> L-Valine. L-Valine + 2-Oxoglutarate <=> 3-Methyl-2-oxobutanoic acid + L-Glutamate (R01214, EC 2.6.1.42). Catalysed by branched-chain amino acid aminotransferase: GTN27_08520.
Step 6: New starting compound: 2-Oxobutanoate => (S)-2-Aceto-2-hydroxybutanoate. Pyruvate + 2-Oxobutanoate <=> (S)-2-Aceto-2-hydroxybutanoate + CO2 (R08648, EC 2.2.1.6). Catalysed by acetolactate synthase I/III small subunit: ilvN.
Step 7: (S)-2-Aceto-2-hydroxybutanoate <=> (R)-3-Hydroxy-3-methyl-2-oxopentanoate (R05069, EC 1.1.1.86). Catalysed by ketol-acid reductoisomerase: ilvC.
Step 8: (R)-3-Hydroxy-3-methyl-2-oxopentanoate => (R)-2,3-Dihydroxy-3-methylpentanoate. (R)-2,3-Dihydroxy-3-methylpentanoate + NADP+ <=> (R)-3-Hydroxy-3-methyl-2-oxopentanoate + NADPH + H+ (R05068, EC 1.1.1.86). Catalysed by ketol-acid reductoisomerase: ilvC.
Step 9: (R)-2,3-Dihydroxy-3-methylpentanoate => (S)-3-Methyl-2-oxopentanoic acid. (R)-2,3-Dihydroxy-3-methylpentanoate <=> (S)-3-Methyl-2-oxopentanoic acid + H2O (R05070, EC 4.2.1.9). Catalysed by dihydroxy-acid dehydratase: ilvD.
Step 10: (S)-3-Methyl-2-oxopentanoic acid <=> L-Isoleucine. L-Isoleucine + 2-Oxoglutarate <=> (S)-3-Methyl-2-oxopentanoic acid + L-Glutamate (R02199, EC 2.6.1.42). Catalysed by branched-chain amino acid aminotransferase: GTN27_08520.

Histidine biosynthesis, PRPP => histidine (module M00026, complete in this genome)
Step 1: 5-Phospho-alpha-D-ribose 1-diphosphate => 1-(5-Phospho-D-ribosyl)-ATP. 1-(5-Phospho-D-ribosyl)-ATP + Diphosphate <=> ATP + 5-Phospho-alpha-D-ribose 1-diphosphate (R01071, EC 2.4.2.17). Catalysed by ATP phosphoribosyltransferase: GTN27_19645.
Step 2: 1-(5-Phospho-D-ribosyl)-ATP => Phosphoribosyl-AMP. 1-(5-Phospho-D-ribosyl)-ATP + H2O <=> Phosphoribosyl-AMP + Diphosphate (R04035, EC 3.6.1.31). Catalysed by phosphoribosyl-ATP pyrophosphohydrolase: GTN27_12060.
Step 3: Phosphoribosyl-AMP => 5-(5-Phospho-D-ribosylaminoformimino)-1-(5-phosphoribosyl)-imidazole-4-carboxamide. Phosphoribosyl-AMP + H2O <=> 5-(5-Phospho-D-ribosylaminoformimino)-1-(5-phosphoribosyl)-imidazole-4-carboxamide (R04037, EC 3.5.4.19). Catalysed by phosphoribosyl-AMP cyclohydrolase: hisI (GTN27_05895).
Step 4: 5-(5-Phospho-D-ribosylaminoformimino)-1-(5-phosphoribosyl)-imidazole-4-carboxamide <=> N-(5'-Phospho-D-1'-ribulosylformimino)-5-amino-1-(5''-phospho-D-ribosyl)-4-imidazolecarboxamide (R04640, EC 5.3.1.16). Catalysed by phosphoribosylformimino-5-aminoimidazole carboxamide ribotide isomerase: hisA (GTN27_12050).
Step 5: N-(5'-Phospho-D-1'-ribulosylformimino)-5-amino-1-(5''-phospho-D-ribosyl)-4-imidazolecarboxamide => D-erythro-1-(Imidazol-4-yl)glycerol 3-phosphate. N-(5'-Phospho-D-1'-ribulosylformimino)-5-amino-1-(5''-phospho-D-ribosyl)-4-imidazolecarboxamide + L-Glutamine <=> D-erythro-1-(Imidazol-4-yl)glycerol 3-phosphate + 1-(5'-Phosphoribosyl)-5-amino-4-imidazolecarboxamide + L-Glutamate (R04558, EC 4.3.2.10). Catalysed by imidazole glycerol-phosphate synthase subunit HisF: hisF (GTN27_12055); imidazole glycerol-phosphate synthase subunit HisH: hisH (GTN27_12045).
Step 6: D-erythro-1-(Imidazol-4-yl)glycerol 3-phosphate => 3-(Imidazol-4-yl)-2-oxopropyl phosphate. D-erythro-1-(Imidazol-4-yl)glycerol 3-phosphate <=> 3-(Imidazol-4-yl)-2-oxopropyl phosphate + H2O (R03457, EC 4.2.1.19). Catalysed by imidazoleglycerol-phosphate dehydratase: hisB (GTN27_12035).
Step 7: 3-(Imidazol-4-yl)-2-oxopropyl phosphate => L-Histidinol phosphate. L-Histidinol phosphate + 2-Oxoglutarate <=> 3-(Imidazol-4-yl)-2-oxopropyl phosphate + L-Glutamate (R03243, EC 2.6.1.9). Catalysed by histidinol-phosphate aminotransferase: GTN27_03335.
Step 8: L-Histidinol phosphate => L-Histidinol. L-Histidinol phosphate + H2O <=> L-Histidinol + Orthophosphate (R03013, EC 3.1.3.15). Catalysed by histidinol-phosphatase: hisN (GTN27_13450).
Step 9: L-Histidinol => L-Histidinal. L-Histidinol + NAD+ <=> L-Histidinal + NADH + H+ (R03012, EC 1.1.1.23). Catalysed by histidinol dehydrogenase: hisD (GTN27_01350), hisD (GTN27_17480).
Step 10: L-Histidinal => L-Histidine. L-Histidinal + H2O + NAD+ <=> L-Histidine + NADH + H+ (R01163, EC 1.1.1.23). Catalysed by histidinol dehydrogenase: hisD.

Tryptophan biosynthesis, chorismate => tryptophan (module M00023, complete in this genome)
Step 1: Chorismate => Anthranilate. Chorismate + Ammonia <=> Anthranilate + Pyruvate + H2O (R00985, EC 4.1.3.27). Catalysed by anthranilate synthase: GTN27_08770. Alternatively: Chorismate + L-Glutamine <=> Anthranilate + Pyruvate + L-Glutamate (R00986, EC 4.1.3.27). Catalysed by anthranilate synthase: GTN27_08770.
Step 2: Anthranilate => N-(5-Phospho-D-ribosyl)anthranilate. N-(5-Phospho-D-ribosyl)anthranilate + Diphosphate <=> Anthranilate + 5-Phospho-alpha-D-ribose 1-diphosphate (R01073, EC 2.4.2.18). Catalysed by anthranilate phosphoribosyltransferase: trpD (GTN27_06525).
Step 3: N-(5-Phospho-D-ribosyl)anthranilate => 1-(2-Carboxyphenylamino)-1-deoxy-D-ribulose 5-phosphate. Reaction R03509.
Step 4: 1-(2-Carboxyphenylamino)-1-deoxy-D-ribulose 5-phosphate => Indoleglycerol phosphate. 1-(2-Carboxyphenylamino)-1-deoxy-D-ribulose 5-phosphate <=> Indoleglycerol phosphate + CO2 + H2O (R03508, EC 4.1.1.48). Catalysed by indole-3-glycerol phosphate synthase: trpC (GTN27_06530).
Step 5: Indoleglycerol phosphate => L-Tryptophan. L-Serine + Indoleglycerol phosphate <=> L-Tryptophan + D-Glyceraldehyde 3-phosphate + H2O (R02722, EC 4.2.1.20). Catalysed by tryptophan synthase alpha chain: GTN27_12160; tryptophan synthase beta chain: trpB (GTN27_12170).

Glycolysis, core module involving three-carbon compounds (module M00002, complete in this genome)
Step 1: Glycerone phosphate <=> D-Glyceraldehyde 3-phosphate. Reaction R01015.
Step 2: D-Glyceraldehyde 3-phosphate <=> 3-Phospho-D-glyceroyl phosphate. D-Glyceraldehyde 3-phosphate + Orthophosphate + NAD+ <=> 3-Phospho-D-glyceroyl phosphate + NADH + H+ (R01061, EC 1.2.1.12). Catalysed by glyceraldehyde 3-phosphate dehydrogenase (phosphorylating): gap (GTN27_10400).
Step 3: 3-Phospho-D-glyceroyl phosphate <=> 3-Phospho-D-glycerate. ATP + 3-Phospho-D-glycerate <=> ADP + 3-Phospho-D-glyceroyl phosphate (R01512, EC 2.7.2.3). Catalysed by phosphoglycerate kinase: pgk (GTN27_10410).
Step 4: 3-Phospho-D-glycerate <=> 2-Phospho-D-glycerate. 2-Phospho-D-glycerate <=> 3-Phospho-D-glycerate (R01518, EC 5.4.2.11). Catalysed by 2,3-bisphosphoglycerate-dependent phosphoglycerate mutase: GTN27_09705.
Step 5: 2-Phospho-D-glycerate <=> Phosphoenolpyruvate. 2-Phospho-D-glycerate <=> Phosphoenolpyruvate + H2O (R00658, EC 4.2.1.11). Catalysed by enolase 1/2/3: GTN27_06490.
Step 6: Phosphoenolpyruvate => Pyruvate. ATP + Pyruvate <=> ADP + Phosphoenolpyruvate (R00200, EC 2.7.1.40). Catalysed by pyruvate kinase: pyk (GTN27_10515).

Shikimate pathway, phosphoenolpyruvate + erythrose-4P => chorismate (module M00022, complete in this genome)
Step 1: Phosphoenolpyruvate + D-Erythrose 4-phosphate => 2-Dehydro-3-deoxy-D-arabino-heptonate 7-phosphate. Phosphoenolpyruvate + D-Erythrose 4-phosphate + H2O <=> 2-Dehydro-3-deoxy-D-arabino-heptonate 7-phosphate + Orthophosphate (R01826, EC 2.5.1.54). Catalysed by 3-deoxy-7-phosphoheptulonate synthase: GTN27_06290.
Step 2: 2-Dehydro-3-deoxy-D-arabino-heptonate 7-phosphate => 3-Dehydroquinate. Reaction R03083.
Step 3: 3-Dehydroquinate => 3-Dehydroshikimate. 3-Dehydroquinate <=> 3-Dehydroshikimate + H2O (R03084, EC 4.2.1.10). Catalysed by 3-dehydroquinate dehydratase II: aroQ (GTN27_05345).
Step 4: 3-Dehydroshikimate => Shikimate. Reaction R02413.
Step 5: Shikimate => Shikimate 3-phosphate. Reaction R02412.
Step 6: Shikimate 3-phosphate => 5-O-(1-Carboxyvinyl)-3-phosphoshikimate. Phosphoenolpyruvate + Shikimate 3-phosphate <=> Orthophosphate + 5-O-(1-Carboxyvinyl)-3-phosphoshikimate (R03460, EC 2.5.1.19). Catalysed by 3-phosphoshikimate 1-carboxyvinyltransferase: aroA (GTN27_00140).
Step 7: 5-O-(1-Carboxyvinyl)-3-phosphoshikimate => Chorismate. 5-O-(1-Carboxyvinyl)-3-phosphoshikimate <=> Chorismate + Orthophosphate (R01714, EC 4.2.3.5). Catalysed by chorismate synthase: aroC (GTN27_02440).

Ornithine biosynthesis, glutamate => ornithine (module M00028, complete in this genome)
Step 1: L-Glutamate => N-Acetyl-L-glutamate. Acetyl-CoA + L-Glutamate <=> CoA + N-Acetyl-L-glutamate (R00259, EC 2.3.1.1). Catalysed by glutamate N-acetyltransferase / amino-acid N-acetyltransferase: argJ (GTN27_11200).
Step 2: N-Acetyl-L-glutamate => N-Acetyl-L-glutamate 5-phosphate. ATP + N-Acetyl-L-glutamate <=> ADP + N-Acetyl-L-glutamate 5-phosphate (R02649, EC 2.7.2.8). Catalysed by acetylglutamate kinase: argB (GTN27_09555).
Step 3: N-Acetyl-L-glutamate 5-phosphate => N-Acetyl-L-glutamate 5-semialdehyde. N-Acetyl-L-glutamate 5-semialdehyde + Orthophosphate + NADP+ <=> N-Acetyl-L-glutamate 5-phosphate + NADPH + H+ (R03443, EC 1.2.1.38). Catalysed by N-acetyl-gamma-glutamyl-phosphate reductase: argC (GTN27_04485).
Step 4: N-Acetyl-L-glutamate 5-semialdehyde => N-Acetylornithine. Reaction R02283.
Step 5: N-Acetylornithine => L-Ornithine. N-Acetylornithine + L-Glutamate <=> L-Ornithine + N-Acetyl-L-glutamate (R02282, EC 2.3.1.35). Catalysed by glutamate N-acetyltransferase / amino-acid N-acetyltransferase: argJ.

Pentose phosphate pathway, non-oxidative phase, fructose-6P => ribose-5P (module M00007, complete in this genome)
Step 1: D-Fructose 6-phosphate + D-Glyceraldehyde 3-phosphate <=> D-Erythrose 4-phosphate + D-Xylulose 5-phosphate (R01067, EC 2.2.1.1). Catalysed by transketolase: tkt (GTN27_20255).
Step 2: D-Erythrose 4-phosphate + D-Fructose 6-phosphate <=> Sedoheptulose 7-phosphate + D-Glyceraldehyde 3-phosphate. Sedoheptulose 7-phosphate + D-Glyceraldehyde 3-phosphate <=> D-Erythrose 4-phosphate + D-Fructose 6-phosphate (R08575, EC 2.2.1.2). Catalysed by transaldolase: fsa (GTN27_10775).
Step 3: Sedoheptulose 7-phosphate + D-Glyceraldehyde 3-phosphate <=> D-Ribose 5-phosphate + D-Xylulose 5-phosphate (R01641, EC 2.2.1.1). Catalysed by transketolase: tkt.
Step 4: D-Xylulose 5-phosphate <=> D-Ribulose 5-phosphate. Reaction R01529.
Step 5: D-Ribulose 5-phosphate <=> D-Ribose 5-phosphate. D-Ribose 5-phosphate <=> D-Ribulose 5-phosphate (R01056, EC 5.3.1.6). Catalysed by ribose 5-phosphate isomerase A: rpiA (GTN27_06305).

Serine biosynthesis, glycerate-3P => serine (module M00020, complete in this genome)
Step 1: 3-Phospho-D-glycerate <=> 3-Phosphonooxypyruvate. 3-Phospho-D-glycerate + NAD+ <=> 3-Phosphonooxypyruvate + NADH + H+ (R01513, EC 1.1.1.95). Catalysed by D-3-phosphoglycerate dehydrogenase / 2-oxoglutarate reductase: GTN27_10195, serA (GTN27_19220).
Step 2: 3-Phosphonooxypyruvate <=> O-Phospho-L-serine. O-Phospho-L-serine + 2-Oxoglutarate <=> 3-Phosphonooxypyruvate + L-Glutamate (R04173, EC 2.6.1.52). Catalysed by phosphoserine aminotransferase: GTN27_10200.
Step 3: O-Phospho-L-serine => L-Serine. O-Phospho-L-serine + H2O <=> L-Serine + Orthophosphate (R00582, EC 3.1.3.3). Catalysed by phosphoserine phosphatase: serB (GTN27_07740).

Cysteine biosynthesis, serine => cysteine (module M00021, complete in this genome)
Step 1: L-Serine => O-Acetyl-L-serine. L-Serine + Acetyl-CoA <=> O-Acetyl-L-serine + CoA (R00586, EC 2.3.1.30). Catalysed by serine O-acetyltransferase: cysE (GTN27_07130).
Step 2: O-Acetyl-L-serine + Hydrogen sulfide => L-Cysteine. O-Acetyl-L-serine + Hydrogen sulfide <=> L-Cysteine + Acetate (R00897, EC 2.5.1.47). Catalysed by cysteine synthase: cysK (GTN27_11245).

Citrate cycle, first carbon oxidation, oxaloacetate => 2-oxoglutarate (module M00010, complete in this genome)
Step 1: Oxaloacetate + Acetyl-CoA => Citrate. Reaction R00351.
Step 2: Citrate => Isocitrate. Citrate <=> cis-Aconitate + H2O (R01325, EC 4.2.1.3). Catalysed by aconitate hydratase A / 2-methylisocitrate dehydratase: acnA (GTN27_00545). Then: Isocitrate <=> cis-Aconitate + H2O (R01900, EC 4.2.1.3). Catalysed by aconitate hydratase A / 2-methylisocitrate dehydratase: acnA. Alternatively: Citrate <=> Isocitrate (R01324, EC 4.2.1.3). Catalysed by aconitate hydratase A / 2-methylisocitrate dehydratase: acnA.
Step 3: Isocitrate => 2-Oxoglutarate. Isocitrate + NADP+ <=> Oxalosuccinate + NADPH + H+ (R01899, EC 1.1.1.42). Catalysed by isocitrate dehydrogenase: GTN27_06800. Then: Oxalosuccinate <=> 2-Oxoglutarate + CO2 (R00268, EC 1.1.1.42). Catalysed by isocitrate dehydrogenase: GTN27_06800. Alternatively: Isocitrate + NADP+ <=> 2-Oxoglutarate + CO2 + NADPH + H+ (R00267, EC 1.1.1.42). Catalysed by isocitrate dehydrogenase: GTN27_06800.

Urea cycle (module M00029, partly present)
Step 1: Ammonia => Carbamoyl phosphate. Reaction R00149.
Step 2: Carbamoyl phosphate + L-Ornithine => L-Citrulline. Carbamoyl phosphate + L-Ornithine <=> Orthophosphate + L-Citrulline (R01398, EC 2.1.3.3). Catalysed by ornithine carbamoyltransferase: argF (GTN27_01725).
Step 3: L-Citrulline + L-Aspartate => N-(L-Arginino)succinate. Reaction R01954.
Step 4: N-(L-Arginino)succinate => L-Arginine + Fumarate. N-(L-Arginino)succinate <=> Fumarate + L-Arginine (R01086, EC 4.3.2.1). Catalysed by argininosuccinate lyase: argH (GTN27_04575), argH (GTN27_11320).
Step 5: L-Arginine => L-Ornithine + Urea. L-Arginine + H2O <=> L-Ornithine + Urea (R00551, EC 3.5.3.1). Catalysed by arginase: rocF (GTN27_08995).

Further reactions
- meso-2,6-Diaminoheptanedioate => L-Lysine. meso-2,6-Diaminoheptanedioate <=> L-Lysine + CO2 (R00451, EC 4.1.1.20). Catalysed by diaminopimelate decarboxylase: lysA (GTN27_11330).
- 2,3,4,5-Tetrahydrodipicolinate => N-Succinyl-2-L-amino-6-oxoheptanedioate. Succinyl-CoA + 2,3,4,5-Tetrahydrodipicolinate + H2O <=> CoA + N-Succinyl-2-L-amino-6-oxoheptanedioate (R04365, EC 2.3.1.117). Catalysed by 2,3,4,5-tetrahydropyridine-2,6-dicarboxylate N-succinyltransferase: dapD (GTN27_09575).
- N-Succinyl-LL-2,6-diaminoheptanedioate => LL-2,6-Diaminoheptanedioate. N-Succinyl-LL-2,6-diaminoheptanedioate + H2O <=> Succinate + LL-2,6-Diaminoheptanedioate (R02734, EC 3.5.1.18). Catalysed by succinyl-diaminopimelate desuccinylase: dapE (GTN27_09595).
- L-Homocysteine => L-Methionine. 5-Methyltetrahydrofolate + L-Homocysteine <=> Tetrahydrofolate + L-Methionine (R00946, EC 2.1.1.13). Catalysed by 5-methyltetrahydrofolate--homocysteine methyltransferase: metH (GTN27_01005).
- L-Threonine => 2-Oxobutanoate. L-Threonine <=> 2-Oxobutanoate + Ammonia (R00996, EC 4.3.1.19). Catalysed by threonine dehydratase: ilvA (GTN27_06005), eutB (GTN27_18030).
- S-Adenosyl-L-homocysteine => S-Ribosyl-L-homocysteine. S-Adenosyl-L-homocysteine + H2O <=> S-Ribosyl-L-homocysteine + Adenine (R00194, EC 3.2.2.9). Catalysed by adenosylhomocysteine nucleosidase: GTN27_19455.
- D-Fructose 1,6-bisphosphate <=> D-Glyceraldehyde 3-phosphate. D-Fructose 1,6-bisphosphate <=> Glycerone phosphate + D-Glyceraldehyde 3-phosphate (R01068, EC 4.1.2.13). Catalysed by fructose-bisphosphate aldolase, class I: GTN27_10420; fructose-bisphosphate aldolase, class II: GTN27_20245.
- (R)-2-Methylmalate => 2-Methylmaleate. (R)-2-Methylmalate <=> 2-Methylmaleate + H2O (R03896, EC 4.2.1.35). Catalysed by 3-isopropylmalate/(R)-2-methylmalate dehydratase small subunit: leuD (GTN27_18895).
- 2-Methylmaleate => D-erythro-3-Methylmalate. 2-Methylmaleate + H2O <=> D-erythro-3-Methylmalate (R03898, EC 4.2.1.35). Catalysed by 3-isopropylmalate/(R)-2-methylmalate dehydratase small subunit: leuD.
- D-erythro-3-Methylmalate => 2-Oxobutanoate. 2-Oxobutanoate + CO2 + NADH + H+ <=> D-erythro-3-Methylmalate + NAD+ (R00994, EC 1.1.1.85). Catalysed by 3-isopropylmalate dehydrogenase: leuB (GTN27_18940).
- Phenylpyruvate => L-Phenylalanine. L-Phenylalanine + 2-Oxoglutarate <=> Phenylpyruvate + L-Glutamate (R00694, EC 2.6.1.9). Catalysed by histidinol-phosphate aminotransferase: GTN27_03335.
- Prephenate => 3-(4-Hydroxyphenyl)pyruvate. Prephenate + NAD+ <=> 3-(4-Hydroxyphenyl)pyruvate + CO2 + NADH + H+ (R01728, EC 1.3.1.12). Catalysed by cyclohexadieny/prephenate dehydrogenase: GTN27_11355.
- 3-(4-Hydroxyphenyl)pyruvate => L-Tyrosine. L-Tyrosine + 2-Oxoglutarate <=> 3-(4-Hydroxyphenyl)pyruvate + L-Glutamate (R00734, EC 2.6.1.9). Catalysed by histidinol-phosphate aminotransferase: GTN27_03335.
- L-Arogenate => L-Tyrosine. L-Arogenate + NAD+ <=> L-Tyrosine + CO2 + NADH + H+ (R00732, EC 1.3.1.43). Catalysed by cyclohexadieny/prephenate dehydrogenase: GTN27_11355.
- D-Ribose 5-phosphate => 5-Phospho-alpha-D-ribose 1-diphosphate. ATP + D-Ribose 5-phosphate <=> AMP + 5-Phospho-alpha-D-ribose 1-diphosphate (R01049, EC 2.7.6.1). Catalysed by ribose-phosphate pyrophosphokinase: prs (GTN27_08580).
- Pyruvate => Oxaloacetate. ATP + Pyruvate + HCO3- <=> ADP + Orthophosphate + Oxaloacetate (R00344, EC 6.4.1.1). Catalysed by pyruvate carboxylase: pyc (GTN27_10670).
- 3-Methyl-2-oxobutanoic acid => alpha-Isopropylmalate. alpha-Isopropylmalate + CoA <=> Acetyl-CoA + 3-Methyl-2-oxobutanoic acid + H2O (R01213, EC 2.3.3.13). Catalysed by 2-isopropylmalate synthase: GTN27_03545, leuA (GTN27_20015).
- alpha-Isopropylmalate => (2R,3S)-3-Isopropylmalate. (2R,3S)-3-Isopropylmalate <=> alpha-Isopropylmalate (R10170, EC 4.2.1.33). Catalysed by 3-isopropylmalate/(R)-2-methylmalate dehydratase small subunit: leuD.
- (2R,3S)-3-Isopropylmalate => 4-Methyl-2-oxopentanoate. (2R,3S)-3-Isopropylmalate + NAD+ <=> 4-Methyl-2-oxopentanoate + CO2 + NADH + H+ (R10052, EC 1.1.1.85). Catalysed by 3-isopropylmalate dehydrogenase: leuB.
- L-Aspartate => L-Asparagine. ATP + L-Aspartate + L-Glutamine + H2O <=> AMP + Diphosphate + L-Asparagine + L-Glutamate (R00578, EC 6.3.5.4). Catalysed by asparagine synthase (glutamine-hydrolysing): GTN27_19930.
- L-Glutamate => L-Glutamine. ATP + L-Glutamate + Ammonia <=> ADP + Orthophosphate + L-Glutamine (R00253, EC 6.3.1.2). Catalysed by glutamine synthetase: glnA (GTN27_06330), GTN27_14095.
- L-Glutamine => L-Glutamate. 2 L-Glutamate + NADP+ <=> L-Glutamine + 2-Oxoglutarate + NADPH + H+ (R00114, EC 1.4.1.13). Catalysed by glutamate synthase (NADPH) large chain: gltB (GTN27_13475); glutamate synthase (NADPH) small chain: gltD (GTN27_13480).
- Glycine <=> L-Serine. 5,10-Methylenetetrahydrofolate + Glycine + H2O <=> Tetrahydrofolate + L-Serine (R00945, EC 2.1.2.1). Catalysed by glycine hydroxymethyltransferase: GTN27_04030.
- L-Serine => Pyruvate. L-Serine <=> Pyruvate + Ammonia (R00220, EC 4.3.1.17, 4.3.1.19). Catalysed by L-serine dehydratase: GTN27_06690; threonine dehydratase: ilvA, eutB.
- O-Phospho-L-serine => L-Cysteine. O-Phospho-L-serine + Hydrogen sulfide <=> L-Cysteine + Orthophosphate (R07274, EC 2.5.1.47). Catalysed by cysteine synthase: cysK.
- L-Histidinol => L-Histidine. L-Histidinol + 2 NAD+ + H2O <=> L-Histidine + 2 NADH + 2 H+ (R01158, EC 1.1.1.23). Catalysed by histidinol dehydrogenase: hisD.
- L-Leucine <=> 4-Methyl-2-oxopentanoate. L-Leucine + 2-Oxoglutarate <=> 4-Methyl-2-oxopentanoate + L-Glutamate (R01090, EC 2.6.1.42). Catalysed by branched-chain amino acid aminotransferase: GTN27_08520.

Modules complete in this genome
- Valine/isoleucine biosynthesis, pyruvate => valine / 2-oxobutanoate => isoleucine (M00019)
- Serine biosynthesis, glycerate-3P => serine (M00020)
- Cysteine biosynthesis, serine => cysteine (M00021)
- Shikimate pathway, phosphoenolpyruvate + erythrose-4P => chorismate (M00022)
- Tryptophan biosynthesis, chorismate => tryptophan (M00023)
- Histidine biosynthesis, PRPP => histidine (M00026)
- Ornithine biosynthesis, glutamate => ornithine (M00028)
- Citrate cycle, first carbon oxidation, oxaloacetate => 2-oxoglutarate (M00010)
- Glycolysis, core module involving three-carbon compounds (M00002)
- PRPP biosynthesis, ribose-5P => PRPP (M00005)
- Pentose phosphate pathway, non-oxidative phase, fructose-6P => ribose-5P (M00007)
- Lysine biosynthesis, succinyl-DAP pathway, aspartate => lysine (M00016)
- Isoleucine biosynthesis, threonine => 2-oxobutanoate => isoleucine (M00570)
